AGORA2 Salmonella enterica subsp enterica serovar Agona str 05 O 06: Glutathione metabolism
Organism: Salmonella enterica subsp enterica serovar Agona str 05 O 06
13 reactions and 24 genes.

reaction | equation | compartment | EC | gene rule | PMID
AMPTASECG: Alanyl Aminopeptidase (Cys-Gly) | L-cysteinylglycine + H2O => L-cysteine + Glycine | cytosol | 3.4.11.1, 3.4.11.2, 3.4.11.23, 3.4.13.-, 3.4.13.18 | (WP_001018214.1 or SA05_RS26605) or SA05_RS25145 or SA05_RS16150 or SA05_RS22720 or SA05_RS10510 or (WP_000133541.1 or SA05_RS21720) or (SA05_RS20675 or SA05_RS10510) | -
GLUCYS: Gamma-Glutamylcysteine Synthetase | ATP + L-cysteine + L-glutamate => ADP + gamma-L-Glutamyl-L-cysteine + H+ + phosphate | cytosol | 6.3.2.2 | WP_001196911.1 or WP_000611821.1 or SA05_RS10645 | -
GTHS: Glutathione Synthetase | ATP + gamma-L-Glutamyl-L-cysteine + Glycine => ADP + Reduced glutathione + H+ + phosphate | cytosol | 6.3.2.3 | WP_000593248.1 or SA05_RS08535 | -
GOR: Glutathione: 15-HPETE oxidoreductase | 15(S)-HPETE(1-) + 2 Reduced glutathione <=> Oxidized glutathione + H2O + (15S)-15-Hydroxy-5,8,11-cis-13-trans-eicosatetraenoate | cytosol | - | WP_001181566.1 or SA05_RS09310 | -
GTHRD: glutathione disulfide reductase | 2 Reduced glutathione + NADP+ <=> Oxidized glutathione + H+ + NADPH | cytosol | 1.8.1.7 | SA05_RS11305 | -
GTHP: Glutathione Peroxidase | 2 Reduced glutathione + Hydrogen peroxide => Oxidized glutathione + 2 H2O | cytosol | 1.11.1.9 | (SA05_RS09310 or WP_001181566.1) or (WP_001181566.1 or SA05_RS09310) | -
PGCGGCT: Glutathione:poly(4-glutamyl-cysteinyl)glycine 4-glutamylcysteinyltransferase | (gamma-Glutamylcysteine)n-glycine + Reduced glutathione <=> [Glu(-Cys)]n+1-Gly + Glycine | cytosol | - | WP_000805111.1 | -
r0568: (5-L-Glutamyl)-L-Amino-Acid 5-Glutamyltransferase (Cyclizing) | gamma-L-Glutamyl-L-cysteine => 5-oxoprolinate + L-cysteine | cytosol | 2.3.2.4 | WP_001219167.1 | -
OPAHir: 5-Oxoproline Amidohydrolase (ATP-Hydrolysing) (Ir) | 5-oxoprolinate + ATP + 2 H2O => ADP + L-glutamate + H+ + phosphate | cytosol | 3.5.2.9 | WP_000105550.1 or SA05_RS08455 | -
5GLUP5T1: (5-Glutamyl)-peptide:amino-acid 5-glutamyltransferase | L-3-Cyanoalanine + L-glutamate + H+ <=> gamma-Glutamyl-beta-cyanoalanine + H2O | cytosol | 2.3.2.2 | SA05_RS11090 | -
5GLUP5T2: (5-Glutamyl)-peptide:amino-acid 5-glutamyltransferase | L-3-Cyanoalanine + L-glutamate + 2 H+ => gamma-Glutamyl-3-aminopropiononitrile + CO2 + H2O | cytosol | 2.3.2.2 | SA05_RS11090 | -
GGTA: Gamma-glutamyltransferase | L-cysteinylglycine + L-glutamate => Reduced glutathione + H2O | cytosol | 2.3.2.2 | SA05_RS11090 | -
TPTHOR: trypanothione:hydroperoxide oxidoreductase | N1,N8-Bis(glutathionyl)spermidine + Hydroperoxide <=> H2O + ROH + Trypanothione disulfide | cytosol | - | WP_001068686.1 or WP_000152297.1 | -